Aminobenzoate degradation in Burkholderia mallei (strain NCTC 10229)
Subsystem of Path2Models BMID000000140740, a genome-scale metabolic model of Burkholderia mallei (strain NCTC 10229). It holds 16 reactions and 30 genes.
The model assigns no subsystems; reactions are grouped by the KEGG pathway of their KEGG reaction, so a group may be only a fragment of its pathway. Arrows are two-way because the pipeline did not curate directions.

- H2O + crotonoyl-CoA(4-) ⇌ (S)-3-hydroxybutanoyl-CoA(4-) in the intracellular. (S)-3-Hydroxybutanoyl-CoA hydro-lyase (EC 4.2.1.-, 4.2.1.116, 4.2.1.17, 4.2.1.55), encoded by BMA10229_0930 or BMA10229_A1350 or BMA10229_A1822 or MetaCyc_GJI8_1822_MONOMER. KEGG R03026.
- CoA + 3-hydroxy-5- oxohexanoyl-CoA ⇌ acetyl-CoA(4-) + (S)-3-hydroxybutanoyl-CoA(4-) in the intracellular. R07833 (EC 2.3.1.-), encoded by BMA10229_0932 or BMA10229_2115 or BMA10229_A1486 or BMA10229_A3384. KEGG R07833.
- H2O + 4-nitrophenyl phosphate ⇌ H(+) + 4-nitrophenolate + phosphate in the intracellular. 4-Nitrophenyl phosphate phosphohydrolase (EC 3.1.3.1, 3.1.3.2, 3.1.3.41), encoded by BMA10229_A2020 or BMA10229_A2021 or BMA10229_A0466. KEGG R03024.
- H2O + Benzoyl phosphate ⇌ 2 H(+) + benzoate + phosphate in the intracellular. Benzoyl phosphate phosphohydrolase (EC 3.6.1.7), encoded by BMA10229_1261. KEGG R01421.
- H2O + benzaldehyde + NAD(+) ⇌ 2 H(+) + NADH(2-) + benzoate in the intracellular. Benzaldehyde:NAD+ oxidoreductase (EC 1.17.1.4, 1.2.1.21, 1.2.1.24, 1.2.1.28, 1.2.1.29, 1.2.1.3, 1.2.1.36, 1.2.1.39, 1.2.1.5, 1.2.1.64, 1.5.1.12), encoded by BMA10229_A2481. KEGG R01419, R01486.
- 2 H2O + benzonitrile ⇌ NH4(+) + benzoate in the intracellular. Nitrile aminohydrolase (EC 3.5.5.1, 3.5.5.5, 3.5.5.7), encoded by BMA10229_A1110. KEGG R05591.
- H2O + benzamide ⇌ NH4(+) + benzoate in the intracellular. Acylamide aminohydrolase (EC 3.5.1.13, 3.5.1.4, 3.5.5.1), encoded by BMA10229_0577 or BMA10229_1369 or BMA10229_A0768. KEGG R05590.
- H2O + benzaldehyde + NADP(+) ⇌ 2 H(+) + benzoate + NADPH in the intracellular. benzaldehyde:NADP+ oxidoreductase (EC 1.2.1.28, 1.2.1.5, 1.2.1.7), encoded by BMA10229_A2481. KEGG R01420.
- 3 H(+) + NADH(2-) + anthranilate + dioxygen ⇌ CO(2) + NH4(+) + catechol + NAD(+) in the intracellular. Anthranilate,NADH:oxygen oxidoreductase (1,2-hydroxylating, deaminating, decarboxylating) (EC 1.14.12.1), encoded by BMA10229_0585 or BMA10229_0597 or BMA10229_1575 or BMA10229_1576 or BMA10229_1577 or BMA10229_1578. KEGG R00823.
- 3 H(+) + anthranilate + dioxygen + NADPH ⇌ CO(2) + NH4(+) + catechol + NADP(+) in the intracellular. Anthranilate,NADPH:oxygen oxidoreductase (1,2-hydroxylating, deaminating, decarboxylating) (EC 1.14.12.1), encoded by BMA10229_0585 or BMA10229_0597 or BMA10229_1575 or BMA10229_1576 or BMA10229_1577 or BMA10229_1578. KEGG R00825.
- H(+) + phenylglyoxylate ⇌ CO(2) + benzaldehyde in the intracellular. benzoylformate carboxy-lyase (benzaldehyde-forming) (EC 4.1.1.7), encoded by BMA10229_A2480 or MetaCyc_GJI8_2480_MONOMER. KEGG R01764.
- H(+) + 4-hydroxyphenylglyoxylate ⇌ CO(2) + 4-hydroxybenzaldehyde in the intracellular. 4-Hydroxybenzoylformate carboxy-lyase (EC 4.1.1.7), encoded by BMA10229_A2480 or MetaCyc_GJI8_2480_MONOMER. KEGG R02672.
- H2O + 4-hydroxybenzaldehyde + NAD(+) ⇌ 2 H(+) + NADH(2-) + 4-hydroxybenzoate in the intracellular. 4-hydroxybenzaldehyde:NAD+ oxidoreductase (EC 1.17.1.4, 1.2.1.28, 1.2.1.64, 1.2.1.67), encoded by BMA10229_A2481. KEGG R01293.
- H2O + NADP(+) + 4-hydroxybenzaldehyde ⇌ 2 H(+) + 4-hydroxybenzoate + NADPH in the intracellular. 4-Hydroxybenzaldehyde:NADP+ oxidoreductase (EC 1.2.1.-, 1.2.1.64, 1.2.1.7), encoded by BMA10229_A2481. KEGG R01294.
- H2O + NADP(+) + benzene-1,2,4-triol ⇌ H(+) + hydroquinone + dioxygen + NADPH in the intracellular. R06851 (EC 1.14.13.-), encoded by BMA10229_1311 or BMA10229_1891 or BMA10229_A2488. KEGG R06851.
- H2O + 4-sulfomuconolactone ⇌ H(+) + maleylacetate + HSO(3)(-) in the intracellular. R05420 (EC 3.1.1.-, 3.1.1.92), encoded by BMA10229_1336 or BMA10229_1676. KEGG R05420.